One subsystem of AGORA 1.03 Dyadobacter fermentans DSM 18053, a genome-scale metabolic model of Dyadobacter fermentans DSM 18053: 21 reactions and 18 genes.

1. 1,4-beta-D-Glucan glucohydrolase, EC 3.2.1.21, 3.2.1.74
   cellobiose + H2O -> 2 D-glucose  (cytosol)
   Genes: g.1690.peg.4431

2. D Glucose 1 phosphate D glucose 1 phosphate 6 phosphotransferase
   2 D-Glucose 1-phosphate + H+ <-> Alpha-D-Glucose 1,6-bisphosphate + D-glucose  (cytosol)
   Genes: g.1690.peg.3459

3. beta-glucosidase (methyl-alpha-D-glucoside)
   H2O + alpha-Methyl-D-glucoside <-> D-glucose + methanol  (cytosol)
   Genes: g.1690.peg.4431

4. beta-glucosidase
   H2O + beta-Methylglucoside <-> D-glucose + methanol  (cytosol)
   Genes: g.1690.peg.4431

5. Maltose phosphorylase
   Maltose + phosphate <-> beta D-Glucose 1-phosphate + D-glucose  (cytosol)
   Genes: g.1690.peg.2439 and g.1690.peg.2439

6. alpha,alpha-Trehalose:orthophosphate beta-D-glucosyltransferase
   phosphate + Trehalose <-> beta D-Glucose 1-phosphate + D-glucose  (cytosol)
   Genes: g.1690.peg.2439 and g.1690.peg.2439

7. 1,4-beta-D-Glucan glucohydrolase, reversible
   cellobiose + H2O <-> 2 beta D-glucose  (cytosol)
   Genes: g.1690.peg.4431

8. beta-fructofuranosidase, EC 3.2.1.26
   H2O + Sucrose 6-phosphate -> D-Fructose + D-Glucose 6-phosphate  (cytosol)
   Genes: g.1690.peg.802

9. alpha,alpha-trehalose-phosphate synthase (UDP-forming), EC 2.4.1.15
   D-Glucose 6-phosphate + UDPglucose -> H+ + alpha,alpha-Trehalose 6-phosphate + UDP  (cytosol)
   Genes: g.1690.peg.975

10. trehalose-phosphatase, EC 3.1.3.12
   H2O + alpha,alpha-Trehalose 6-phosphate -> phosphate + Trehalose  (cytosol)
   Genes: g.1690.peg.975

11. maltose trehalose isomerase, EC 5.4.99.16
   Trehalose <-> Maltose  (cytosol)
   Genes: g.1690.peg.1478 or g.1690.peg.413 or g.1690.peg.5573

12. Amylomaltase (maltotriose), EC 2.4.1.25
   Maltose + maltotriose -> D-glucose + Maltotetraose  (cytosol)
   Genes: g.1690.peg.435

13. Amylomaltase (maltotetraose), EC 2.4.1.25
   Maltose + Maltotetraose -> D-glucose + maltopentaose  (cytosol)
   Genes: g.1690.peg.435

14. Amylomaltase (maltopentaose), EC 2.4.1.25
   Maltose + maltopentaose -> D-glucose + Maltohexaose  (cytosol)
   Genes: g.1690.peg.435

15. Amylomaltase (maltohexaose), EC 2.4.1.25
   Maltose + Maltohexaose -> D-glucose + maltoheptaose  (cytosol)
   Genes: g.1690.peg.435

16. Alpha-Glucosidase, EC 3.2.1.20
   H2O + Maltose -> 2 D-glucose  (cytosol)
   Genes: (g.1690.peg.741 or g.1690.peg.419) or g.1690.peg.571

17. maltose O-acetyltransferase, EC 2.3.1.79
   Acetyl-CoA + Maltose <-> Acetyl-maltose + CoA  (cytosol)
   Genes: g.1690.peg.5154 or g.1690.peg.5548

18. Alpha, Alpha-Trehalase, EC 3.2.1.28
   H2O + Trehalose -> 2 D-glucose  (cytosol)
   Genes: g.1690.peg.1097

19. glycogen phosphorylase
   Glycogen + phosphate -> D-Glucose 1-phosphate  (cytosol)
   Genes: g.1690.peg.2201

20. 3 phospho D glyceroyl phosphate alpha D glucose 1 phosphate 6 phosphotransferase
   3-Phospho-D-glyceroyl phosphate + D-Glucose 1-phosphate -> 3-Phospho-D-glycerate + Alpha-D-Glucose 1,6-bisphosphate  (cytosol)
   Genes: g.1690.peg.2508

21. Glucose-1-phosphate cytidylyltransferase (EC 2.7.7.33)
   CTP + D-Glucose 1-phosphate + H+ <-> CDPglucose + Diphosphate  (cytosol)
   Genes: g.1690.peg.4966

Genes: g.1690.peg.435, g.1690.peg.4431, g.1690.peg.802, g.1690.peg.2508, g.1690.peg.4966, g.1690.peg.3459, g.1690.peg.2201, g.1690.peg.741, g.1690.peg.419, g.1690.peg.571, g.1690.peg.5154, g.1690.peg.5548, g.1690.peg.2439, g.1690.peg.1478, g.1690.peg.413, g.1690.peg.5573, g.1690.peg.975, g.1690.peg.1097

Subsystem: Starch and sucrose metabolism